One subsystem of Pseudomonas_aeruginosa_H5708_SEED_model (liaochen1988/Source_code_for_Pseudomonas_Metabolomics_Paper), a genome-scale metabolic model of Pseudomonas aeruginosa: 12 reactions and 12 genes.
The model file names no subsystems; reactions are grouped by the subsystem or pathway that their identifiers have in BiGG, VMH, KEGG or MetaCyc, so a group may be only a fragment of its pathway.

1. L-3-Aminobutyryl-CoA ammonia-lyase, EC 4.3.1.14
   L-3-Aminobutyryl-CoA <=> NH3 + H+ + Crotonyl-CoA  (cytosol_0)
   Genes: fig|287.6619.peg.1631

2. Butanoyl-CoA:(acceptor) 2,3-oxidoreductase, EC 1.3.1.44, 1.3.8.1
   NADH + H+ + Crotonyl-CoA => NAD + Butyryl-CoA  (cytosol_0)
   Genes: fig|287.6619.peg.2798 or fig|287.6619.peg.2572

3. 6-Amino-2-oxohexanoate cyclation
   2-Oxo-6-aminocaproate => H2O + H+ + delta1-Piperideine-2-carboxylate  (cytosol_0)
   Genes: unknown gene

4. L-Pipecolate:oxygen 1,6-oxidoreductase, EC 1.5.3.7
   O2 + L-Pipecolate => H2O2 + H+ + delta1-Piperideine-6-L-carboxylate  (cytosol_0)
   Genes: fig|287.6619.peg.4200

5. rxn06515, EC 2.1.1.43, 2.1.1.59, 2.1.1.60
   S-Adenosyl-L-methionine + Protein lysine <=> S-Adenosyl-homocysteine + H+ + Protein N6-methyl-L-lysine  (cytosol_0)
   Genes: fig|287.6619.peg.1827

6. S-Adenosyl-L-methionine:cytochrome-c-L-lysine N6-methyltransferase, EC 2.1.1.43, 2.1.1.59, 2.1.1.60
   S-Adenosyl-L-methionine + Protein N6,N6-dimethyl-L-lysine <=> S-Adenosyl-homocysteine + Protein N6,N6,N6-trimethyl-L-lysine  (cytosol_0)
   Genes: fig|287.6619.peg.1827

7. S-Adenosyl-L-methionine:cytochrome-c-L-lysine N6-methyltransferase, EC 2.1.1.43, 2.1.1.59, 2.1.1.60
   S-Adenosyl-L-methionine + Protein N6-methyl-L-lysine <=> S-Adenosyl-homocysteine + H+ + Protein N6,N6-dimethyl-L-lysine  (cytosol_0)
   Genes: fig|287.6619.peg.1827

8. 5-Aminopentanamide amidohydrolase, EC 3.5.1.30
   H2O + 5-Aminopentanamide => NH3 + 5-Aminopentanoate  (cytosol_0)
   Genes: fig|287.6619.peg.1404 or fig|287.6619.peg.1404

9. N2 D 1 carboxylethyl L lysine NADP oxidoreductase L lysine forming, EC 1.5.1.16
   H2O + NADP + Lysopine <=> NADPH + Pyruvate + L-Lysine + H+  (cytosol_0)
   Genes: fig|287.6619.peg.436

10. L lysine carboxy lyase cadaverine forming, EC 4.1.1.18
   L-Lysine + H+ => CO2 + Cadaverine  (cytosol_0)
   Genes: fig|287.6619.peg.3375

11. lysine racemase, EC 5.1.1.5, 5.1.1.9
   L-Lysine <=> D-Lysine  (cytosol_0)
   Genes: fig|287.6619.peg.3465 or fig|287.6619.peg.5525 or fig|287.6619.peg.1982

12. D-2,6-Diaminohexanoic acid 5,6-aminomutase, EC 5.4.3.4
   D-Lysine <=> 2,5-Diaminohexanoate  (cytosol_0)
   Genes: fig|287.6619.peg.1013

Genes: fig|287.6619.peg.3375, fig|287.6619.peg.1631, fig|287.6619.peg.4200, fig|287.6619.peg.2798, fig|287.6619.peg.2572, fig|287.6619.peg.1827, fig|287.6619.peg.1404, fig|287.6619.peg.1013, fig|287.6619.peg.3465, fig|287.6619.peg.5525, fig|287.6619.peg.1982, fig|287.6619.peg.436

Subsystem: Lysine degradation